One subsystem of Gut microbiome atlas model msp_0686, a genome-scale metabolic model of [Ruminococcus] sp. CAG:382 (metagenomic species pangenome msp_0686): 6 reactions.
The model file names no subsystems; reactions are grouped by the subsystem or pathway that their identifiers have in BiGG, VMH, KEGG or MetaCyc, so a group may be only a fragment of its pathway.

- ATP + PRPP -> PPi + Phosphoribosyl-ATP in the cytosol. 1-(5-Phospho-D-ribosyl)-ATP:pyrophosphate phosphoribosyl-transferase (EC 2.4.2.17), no gene assigned.
- H2O + Phosphoribosyl-ATP -> PPi + Phosphoribosyl-AMP in the cytosol. Phosphoribosyl-ATP pyrophosphohydrolase (EC 3.6.1.31), no gene assigned.
- H2O + Phosphoribosyl-AMP <-> phosphoribosylformiminoaicar-phosphate in the cytosol. 1-(5-phospho-D-ribosyl)-AMP 1,6-hydrolase (EC 3.5.4.19), no gene assigned.
- phosphoribosylformiminoaicar-phosphate <-> phosphoribulosylformimino-AICAR-phosphate in the cytosol. N-(5'-Phospho-D-ribosylformimino)-5-amino-1- (EC 5.3.1.16), no gene assigned.
- L-Glutamine + phosphoribulosylformimino-AICAR-phosphate -> L-Glutamate + H+ + D-erythro-imidazol-glycerol-phosphate + AICAR in the cytosol. Imidazole-glycerol-3-phosphate synthase (EC 2.4.2.-, 4.1.3.-, 4.3.2.10), no gene assigned.
- H2O + L-histidinol-phosphate -> Phosphate + H+ + L-Histidinol in the cytosol. L-Histidinol-phosphate phosphohydrolase (EC 3.1.3.15), no gene assigned.

Subsystem: Histidine metabolism